One subsystem of AGORA2 Staphylococcus epidermidis NIHLM023, a genome-scale metabolic model of Staphylococcus epidermidis NIHLM023, version 2.01: 11 reactions and 9 genes.

1. L-alanine dehydrogenase, EC 1.4.1.1
   L-alanine + H2O + NAD+ → H+ + NADH + Ammonium + Pyruvate  (cytosol)
   Genes: 979211.3.1147.peg

2. ala-L[c]:3-oxopropanoate aminotransferase, EC 2.6.1.18
   2-methyl-3-oxopropanoate + L-alanine ⇌ (S)-3-aminoisobutyric acid + Pyruvate  (cytosol)
   Genes: WP_002446703.1

3. Alanine Racemase, EC 5.1.1.1
   L-alanine ⇌ D-alanine  (cytosol)
   Genes: 979211.3.2018.peg

4. D-alanine--D-alanine ligase (EC 6.3.2.4)
   2 D-alanine + ATP → ADP + D-Alanyl-D-alanine + H+ + phosphate  (cytosol)

5. D-Aspartate:2-oxoglutarate aminotransferase
   4-hydroxy-2-oxoglutarate(2-) + D-aspartate ⇌ erythro-4-hydroxy-L-glutamate(1-) + Oxaloacetate  (cytosol)
   Genes: WP_002446703.1

6. Aspartate Transaminase, EC 2.6.1.1
   2-Oxoglutarate + L-aspartate ⇌ L-glutamate + Oxaloacetate  (cytosol)
   Genes: 979211.3.1890.peg

7. N-Acetyl-L-Aspartate Amidohydrolase, EC 3.5.1.15
   N-acetyl-L-aspartate(2-) + H2O → Acetate + L-aspartate  (cytosol)
   Genes: HMPREF9983_RS02805

8. Argininosuccinate Synthase, EC 6.3.4.5
   L-aspartate + ATP + L-citrulline → AMP + N(omega)-(L-Arginino)succinate + H+ + Diphosphate  (cytosol)
   Genes: 979211.3.1790_23.peg

9. Argininosuccinate Lyase, EC 4.3.2.1
   N(omega)-(L-Arginino)succinate ⇌ L-arginine + Fumarate  (cytosol)
   Genes: 979211.3.1791_26.peg or 979211.3.1865_25.peg

10. Asparagine Synthase (Glutamine-Hydrolysing), EC 6.3.5.4
   L-aspartate + ATP + L-glutamine + H2O → AMP + L-asparagine + L-glutamate + H+ + Diphosphate  (cytosol)

11. L-Asparagine Amidohydrolase / Cyanoamino Acid Metabolism / Nitrogen Metabolism Ec:3.5.1.1 Ec:3.5.1.38
   L-asparagine + H2O → L-aspartate + Ammonium  (cytosol)
   Genes: 979211.3.726_15.peg

Genes: 979211.3.1147.peg, 979211.3.2018.peg, 979211.3.1791_26.peg, 979211.3.1865_25.peg, 979211.3.1790_23.peg, 979211.3.1890.peg, WP_002446703.1, HMPREF9983_RS02805, 979211.3.726_15.peg

Subsystem: Alanine and aspartate metabolism